Lipoic acid metabolism in Sulcia muelleri (strain GWSS)
Subsystem of Path2Models BMID000000141135, a genome-scale metabolic model of Sulcia muelleri (strain GWSS). It holds 4 reactions and 2 genes.
The model assigns no subsystems; reactions are grouped by the KEGG pathway of their KEGG reaction, so a group may be only a fragment of its pathway. Arrows are two-way because the pipeline did not curate directions.

1. protein N6-(octanoyl)lysine:sulfur sulfurtransferase (MNXR60506_i), EC 2.8.1.8
   2 5'-deoxyadenosine + 2 L-methionine zwitterion + a [lipoyl-carrier protein] N6-lipoyl-L-lysine <=> 2 S-adenosyl-L-methionine + Protein N6-(octanoyl)lysine + 2 a sulfur acceptor  (intracellular)
   Genes: SMGWSS_152

2. octanoyl-[acp]:protein N6-octanoyltransferase (MNXR48828_i), EC 2.3.1.181
   apoprotein + octanoyl-[acyl-carrier protein] <=> Protein N6-(octanoyl)lysine + holo-[acyl-carrier protein]  (intracellular)
   Genes: SMGWSS_001

3. lipoyl-[acp]:protein N6-lipoyltransferase (MNXR60508_i), EC 2.3.1.181
   holo-[acyl-carrier protein] + a [lipoyl-carrier protein] N6-lipoyl-L-lysine <=> Lipoyl-[acp] + apoprotein  (intracellular)
   Genes: SMGWSS_001

4. octanoyl-[acp]:sulfur sulfurtransferase (MNXR60507_i), EC 2.8.1.8
   2 5'-deoxyadenosine + 2 L-methionine zwitterion + Lipoyl-[acp] <=> 2 S-adenosyl-L-methionine + 2 a sulfur acceptor + octanoyl-[acyl-carrier protein]  (intracellular)
   Genes: SMGWSS_152